AGORA2 Ruminococcus nov ERR2230055: Peptide metabolism
Organism: Ruminococcus nov ERR2230055
18 reactions and 2 genes.

- L-alanyl-L-aspartate + H2O <-> L-alanine + L-aspartate in the cytosol. Hydrolysis of L-alanyl-L-aspartate (EC 3.4.11.23), encoded by ERR2230055.contigs.RAST.CDS.3182 or ERR2230055.contigs.RAST.CDS.2183.
- L-alanyl-L-glutamine + H2O <-> L-alanine + L-glutamine in the cytosol. Hydrolysis of L-alanyl-L-glutamine (EC 3.4.11.23), encoded by ERR2230055.contigs.RAST.CDS.3182 or ERR2230055.contigs.RAST.CDS.2183.
- L-alanyl-L-glutamate + H2O <-> L-alanine + L-glutamate in the cytosol. Hydrolysis of L-alanyl-L-glutamate (EC 3.4.11.23), encoded by ERR2230055.contigs.RAST.CDS.3182 or ERR2230055.contigs.RAST.CDS.2183.
- L-alanylglycine + H2O <-> L-alanine + Glycine in the cytosol. Hydrolysis of L-alanylglycine (EC 3.4.11.23), encoded by ERR2230055.contigs.RAST.CDS.3182 or ERR2230055.contigs.RAST.CDS.2183.
- L-alanyl-L-histidine + H2O <-> L-alanine + L-histidine in the cytosol. Hydrolysis of L-alanyl-L-histidine (EC 3.4.11.23), encoded by ERR2230055.contigs.RAST.CDS.3182 or ERR2230055.contigs.RAST.CDS.2183.
- L-alanyl-L-leucine + H2O <-> L-alanine + L-leucine in the cytosol. Hydrolysis of L-alanyl-L-leucine (EC 3.4.11.23), encoded by ERR2230055.contigs.RAST.CDS.3182 or ERR2230055.contigs.RAST.CDS.2183.
- L-alanyl-L-threonine + H2O <-> L-alanine + L-threonine in the cytosol. Hydrolysis of L-alanyl-L-threonine (EC 3.4.11.23), encoded by ERR2230055.contigs.RAST.CDS.3182 or ERR2230055.contigs.RAST.CDS.2183.
- H2O + L-methionyl-L-alanine <-> L-alanine + L-methionine in the cytosol. Hydrolysis of L-methionyl-L-alanine (EC 3.4.11.23), encoded by ERR2230055.contigs.RAST.CDS.3182 or ERR2230055.contigs.RAST.CDS.2183.
- Glycyl-L-methionine + H2O <-> Glycine + L-methionine in the cytosol. Hydrolysis of Glycyl-L-methionine (EC 3.4.11.23), encoded by ERR2230055.contigs.RAST.CDS.3182 or ERR2230055.contigs.RAST.CDS.2183.
- Glycyl-L-asparagine + H2O <-> L-asparagine + Glycine in the cytosol. Hydrolysis of Glycyl-L-asparagine (EC 3.4.11.23), encoded by ERR2230055.contigs.RAST.CDS.3182 or ERR2230055.contigs.RAST.CDS.2183.
- Glycyl-L-aspartate + H2O <-> L-aspartate + Glycine in the cytosol. Hydrolysis of Glycyl-L-aspartate (EC 3.4.11.23), encoded by ERR2230055.contigs.RAST.CDS.3182 or ERR2230055.contigs.RAST.CDS.2183.
- Glycyl-L-glutamine + H2O <-> L-glutamine + Glycine in the cytosol. Hydrolysis of Glycyl-L-glutamine (EC 3.4.11.23), encoded by ERR2230055.contigs.RAST.CDS.3182 or ERR2230055.contigs.RAST.CDS.2183.
- Glycyl-L-glutamate + H2O <-> L-glutamate + Glycine in the cytosol. Hydrolysis of Glycyl-L-glutamate (EC 3.4.11.23), encoded by ERR2230055.contigs.RAST.CDS.3182 or ERR2230055.contigs.RAST.CDS.2183.
- Glycylleucine + H2O <-> Glycine + L-leucine in the cytosol. Hydrolysis of Glycylleucine (EC 3.4.11.2), encoded by ERR2230055.contigs.RAST.CDS.3182 or ERR2230055.contigs.RAST.CDS.2183.
- Glycylphenylalanine + H2O <-> Glycine + L-phenylalanine in the cytosol. Hydrolysis of Glycylphenylalanine (EC 3.4.11.2), encoded by ERR2230055.contigs.RAST.CDS.3182 or ERR2230055.contigs.RAST.CDS.2183.
- Glycylproline + H2O <-> Glycine + L-proline in the cytosol. Hydrolysis of Prolylglycine (EC 3.4.13.18), encoded by ERR2230055.contigs.RAST.CDS.3182 or ERR2230055.contigs.RAST.CDS.2183.
- Glycyl-L-tyrosine + H2O <-> Glycine + L-tyrosine in the cytosol. Hydrolysis of Glycyl-L-tyrosine (EC 3.4.11.23), encoded by ERR2230055.contigs.RAST.CDS.3182 or ERR2230055.contigs.RAST.CDS.2183.
- Gly-Cys + H2O -> L-cysteine + Glycine in the cytosol. Gly-Cys aminopeptidase, encoded by ERR2230055.contigs.RAST.CDS.3182 or ERR2230055.contigs.RAST.CDS.2183.

Genes: ERR2230055.contigs.RAST.CDS.3182, ERR2230055.contigs.RAST.CDS.2183